Cardiolipin Biosynthesis CL(i-14:0/i-16:0/i-20:0/i-19:0) (SMP0063220, PW064179)

Organism: Homo sapiens
Category: Disease

Description:
Cardiolipin (CL) is an important component of the inner mitochondrial membrane where it constitutes about 20% of the total lipid composition. It is essential for the optimal function of numerous enzymes that are involved in mitochondrial energy metabolism. (Wikipedia) Cardiolipin biosynthesis occurs mainly in the mitochondria, but there also exists an alternative synthesis route for CDP-diacylglycerol that takes place in the endoplasmic reticulum. This second route may supplement this pathway. All membrane-localized enzymes are coloured dark green in the image. First, dihydroxyacetone phosphate (or glycerone phosphate) from glycolysis is used by the cytosolic enzyme glycerol-3-phosphate dehydrogenase [NAD(+)] to synthesize sn-glycerol 3-phosphate. Second, the mitochondrial outer membrane enzyme glycerol-3-phosphate acyltransferase esterifies an acyl-group to the sn-1 position of sn-glycerol 3-phosphate to form 1-acyl-sn-glycerol 3-phosphate (lysophosphatidic acid or LPA). Third, the enzyme 1-acyl-sn-glycerol-3-phosphate acyltransferase converts LPA into phosphatidic acid (PA or 1,2-diacyl-sn-glycerol 3-phosphate) by esterifying an acyl-group to the sn-2 position of the glycerol backbone. PA is then transferred to the inner mitochondrial membrane to continue cardiolipin synthesis. Fourth, magnesium-dependent phosphatidate cytidylyltransferase catalyzes the conversion of PA into CDP-diacylglycerol. Fifth, CDP-diacylglycerol--glycerol-3-phosphate 3-phosphatidyltransferase synthesizes phosphatidylglycerophosphate (PGP). Sixth, phosphatidylglycerophosphatase and protein-tyrosine phosphatase dephosphorylates PGP to form phosphatidylglycerol (PG). Last, cardiolipin synthase catalyzes the synthesis of cardiolipin by transferring a phosphatidyl group from a second CDP-diacylglycerol to PG. It requires a divalent metal cation cofactor. Newly synthesized cardiolipins undergo remodeling, a process carried out by the enzyme tafazzin. A mutated tafazzin gene disrupts this post-synthetic remodeling and causes Barth syndrome (BTHS), an X-linked human disease (PMID: 16973164). BTHS patients seem to lack acyl specificity and consequently, many potential cardiolipin species can exist (PMID: 16226238).

Proteins:
Phosphatidate cytidylyltransferase 2 (CDS2, O95674); Cardiolipin synthase (CRLS1, Q9UJA2); CDP-diacylglycerol--glycerol-3-phosphate 3-phosphatidyltransferase, mitochondrial (PGS1, Q32NB8); Glycerol-3-phosphate acyltransferase 1, mitochondrial (GPAM, Q9HCL2); Glycerol-3-phosphate dehydrogenase [NAD(+)], cytoplasmic (GPD1, P21695); Phosphatidylglycerophosphatase and protein-tyrosine phosphatase 1 (PTPMT1, Q8WUK0); 1-acyl-sn-glycerol-3-phosphate acyltransferase epsilon (AGPAT5, Q9NUQ2)

Metabolites:
CDP-DG(i-14:0/i-16:0); CDP-DG(i-20:0/i-19:0); CL(i-14:0/i-16:0/i-20:0/i-19:0); Coenzyme A; Cytidine monophosphate; Cytidine triphosphate; Dihydroxyacetone phosphate; Glycerol 3-phosphate; Hydrogen Ion; Isohexadecanoyl-CoA; Isotetradecanoyl-CoA; LPA(i-14:0/0:0); NAD; NADH; PA(i-14:0/i-16:0); PG(i-14:0/i-16:0); PGP(i-14:0/i-16:0); Phosphate; Pyrophosphate; Water

Steps:
1. NADH + Dihydroxyacetone phosphate + Hydrogen Ion => NAD + Glycerol 3-phosphate; catalyst: Glycerol-3-phosphate dehydrogenase [NAD(+)], cytoplasmic (GPD1)
2. Isotetradecanoyl-CoA + Glycerol 3-phosphate => Coenzyme A + LPA(i-14:0/0:0); catalyst: Glycerol-3-phosphate acyltransferase 1, mitochondrial (GPAM)
3. LPA(i-14:0/0:0) + Isohexadecanoyl-CoA => Coenzyme A + PA(i-14:0/i-16:0); catalyst: 1-acyl-sn-glycerol-3-phosphate acyltransferase epsilon (AGPAT5)
4. Cytidine triphosphate + PA(i-14:0/i-16:0) => CDP-DG(i-14:0/i-16:0) + Pyrophosphate; catalyst: Phosphatidate cytidylyltransferase 2 (CDS2); EC 2.7.7.41
5. CDP-DG(i-14:0/i-16:0) + Glycerol 3-phosphate => Cytidine monophosphate + PGP(i-14:0/i-16:0); catalyst: CDP-diacylglycerol--glycerol-3-phosphate 3-phosphatidyltransferase, mitochondrial (PGS1); EC 2.7.8.5
6. Water + PGP(i-14:0/i-16:0) => PG(i-14:0/i-16:0) + Phosphate; catalyst: Phosphatidylglycerophosphatase and protein-tyrosine phosphatase 1 (PTPMT1)
7. CDP-DG(i-20:0/i-19:0) + PG(i-14:0/i-16:0) => Cytidine monophosphate + CL(i-14:0/i-16:0/i-20:0/i-19:0); catalyst: Cardiolipin synthase (CRLS1)

Linked pathways:
Glycolysis via Dihydroxyacetone phosphate

References:
PMID 16678169, PMID 21173190, PMID 22409430, PMID 18238778, PMID 16460752, PMID 24549054, PMID 7772607, PMID 14702039, PMID 17974005